finalNodulatedPlant_amide (diCenzo-Lab/011_2023_Soybean_FBA): Reactions with no subsystem (part 7 of 10)
Organism: an organism or community that the file does not name
1374 reactions and 5135 genes.

832. Leave R RXN-7903 p (Leave_MNXR148127_p)
   Leave_OXYGEN-MOLECULE + 2 Leave_PROTON + 2 Leave_Reduced-ferredoxins + Leave_Stearoyl-ACPs -> Leave_Oleoyl-ACPs + 2 Leave_Oxidized-ferredoxins + 2 Leave_WATER  (compartment p)

833. Leave R HISTPRATPHYD-RXN p (Leave_MNXR146121_p)
   Leave_PHOSPHORIBOSYL-ATP + Leave_WATER -> Leave_PHOSPHORIBOSYL-AMP + Leave_PPI + 2 Leave_PROTON  (compartment p)
   Genes: Leave_GN7V-66652 or Leave_GN7V-54618

834. Leave R ISPH2-RXN-NADP p (Leave_ISPH2-RXN-NADP_p)
   Leave_HYDROXY-METHYL-BUTENYL-DIP + Leave_NADPH + Leave_PROTON -> Leave_DELTA3-ISOPENTENYL-PP + Leave_NADP + Leave_WATER  (compartment p)
   Genes: Leave_GN7V-51486 or Leave_GN7V-58447

835. Leave R Linoleoyl-ACP-hydrolase p (Leave_Linoleoyl-ACP-hydrolase_p)
   Leave_Linoleoyl-ACPs + Leave_WATER -> Leave_ACP + Leave LINOLEIC ACID + Leave_PROTON  (compartment p)

836. Leave R L-ASCORBATE-PEROXIDASE-RXN p (Leave_L-ASCORBATE-PEROXIDASE-RXN_p)
   Leave_ASCORBATE + Leave_HYDROGEN-PEROXIDE + Leave_PROTON -> Leave_L-DEHYDRO-ASCORBATE + 2 Leave_WATER  (compartment p)
   Genes: Leave_GN7V-59729 or Leave_GN7V-41364

837. Leave R 1.8.5.1-RXN p (Leave_MNXR138490_p)
   2 Leave_GLUTATHIONE + Leave_L-DEHYDRO-ASCORBATE -> Leave_ASCORBATE + Leave_OXIDIZED-GLUTATHIONE + Leave_PROTON  (compartment p)
   Genes: Leave_GN7V-48942 or Leave_GN7V-52337 or Leave_GN7V-63623 or Leave_GN7V-64803 or Leave_GN7V-65178 or Leave_GN7V-65483 or Leave_GN7V-65850 or Leave_GN7V-65899 or Leave_GN7V-66048 or Leave_GN7V-66098 or Leave_GN7V-66117 or Leave_GN7V-66372 or Leave_GN7V-66404 or Leave_GN7V-66953 or Leave_GN7V-67173 or Leave_GN7V-63573

838. Leave R RXN-3521 p (Leave_MNXR139712_p)
   2 Leave_ASCORBATE + Leave_HYDROGEN-PEROXIDE + 2 Leave_PROTON -> 2 Leave_CPD-318 + 2 Leave_WATER  (compartment p)
   Genes: Leave_GN7V-64993 or Leave_GN7V-66229 or Leave_GN7V-66646 or Leave_GN7V-66899 or Leave_GN7V-67004 or Leave_GN7V-41364 or Leave_GN7V-41889 or Leave_GN7V-44035 or Leave_GN7V-46867 or Leave_GN7V-51371 or Leave_GN7V-51428 or Leave_GN7V-51969 or Leave_GN7V-53242 or Leave_GN7V-56637 or Leave_GN7V-57833 or Leave_GN7V-59729 or Leave_GN7V-61834 or Leave_GN7V-63811

839. Leave R RXN-3522 p (Leave_RXN-3522_p)
   2 Leave_CPD-318 + Leave_NADPH -> 2 Leave_ASCORBATE + Leave_NADP + Leave_PROTON  (compartment p)
   Genes: Leave_GN7V-44811 or Leave_GN7V-50498

840. Leave R RXN-7984 p (Leave_MNXR151764_p)
   Leave_ASCORBATE + Leave_CPD1F-133 + Leave_PROTON -> Leave_CPD1F-131 + Leave_L-DEHYDRO-ASCORBATE + Leave_WATER  (compartment p)
   Genes: Leave_GN7V-65985 or Leave_GN7V-66458 or Leave_GN7V-49579 or Leave_GN7V-62943

841. Leave R OHMETHYLBILANESYN-RXN p (Leave_MNXR100658_p)
   4 Leave_PORPHOBILINOGEN + Leave_WATER -> 4 Leave_AMMONIUM + Leave_HYDROXYMETHYLBILANE  (compartment p)
   Genes: Leave_GN7V-49117 or Leave_GN7V-51835 or Leave_GN7V-60738 or Leave_GN7V-61748

842. Leave R GLUTAMINESYN-RXN p (Leave_MNXR100024_p)
   Leave_AMMONIUM + Leave_ATP + Leave_GLT -> Leave_ADP + Leave_GLN + Leave_PROTON + Leave_Pi  (compartment p)
   Genes: Leave_GN7V-47920 or Leave_GN7V-50185 or Leave_GN7V-50283 or Leave_GN7V-53236 or Leave_GN7V-55666 or Leave_GN7V-56667 or Leave_GN7V-56833 or Leave_GN7V-56947 or Leave_GN7V-57534 or Leave_GN7V-60144 or Leave_GN7V-61211 or Leave_GN7V-61885 or Leave_GN7V-63540 or Leave_GN7V-63589

843. Leave R Linolenoyl-ACP-desaturase p (Leave_Linolenoyl-ACP-desaturase_p)
   Leave_Linoleoyl-ACPs + Leave_OXYGEN-MOLECULE + 2 Leave_PROTON + 2 Leave_Reduced-ferredoxins -> Leave_Linolenoyl-ACPs + 2 Leave_Oxidized-ferredoxins + 2 Leave_WATER  (compartment p)

844. Leave R PSII-RXN p (Leave_PSII-RXN_p)
   2 Leave_PLASTOQUINONE + 4 Leave_Photon + 2 Leave_WATER -> Leave_OXYGEN-MOLECULE + 2 Leave_PLASTOQUINOL-1  (compartment p)
   Genes: Leave_GN7V-64530 or Leave_GN7V-64663 or Leave_GN7V-64763 or Leave_GN7V-64770 or Leave_GN7V-64821 or Leave_GN7V-65222 or Leave_GN7V-65321 or Leave_GN7V-65447 or Leave_GN7V-65474 or Leave_GN7V-65535 or Leave_GN7V-65577 or Leave_GN7V-65621 or Leave_GN7V-65650 or Leave_GN7V-65834 or Leave_GN7V-67030 or Leave_GN7V-67033 or Leave_GN7V-67120 or Leave_GN7V-67225 or Leave_GN7V-67272 or Leave_GN7V-41723 or Leave_GN7V-44541 or Leave_GN7V-46422 or Leave_GN7V-50754 or Leave_GN7V-51367 or Leave_GN7V-54818 or Leave_GN7V-63928

845. Leave R Linoleoyl-ACP-desaturase p (Leave_Linoleoyl-ACP-desaturase_p)
   Leave_OXYGEN-MOLECULE + Leave_Oleoyl-ACPs + 2 Leave_PROTON + 2 Leave_Reduced-ferredoxins -> Leave_Linoleoyl-ACPs + 2 Leave_Oxidized-ferredoxins + 2 Leave_WATER  (compartment p)

846. Leave R RXN-1827 p (Leave_RXN-1827_p)
   2 Leave_STARCH + Leave_WATER -> Leave_MALTOSE  (compartment p)
   Genes: Leave_GN7V-63372 or Leave_GN7V-53388 or Leave_GN7V-45508 or Leave_GN7V-44862 or Leave_GN7V-47990 or Leave_GN7V-62110 or Leave_GN7V-55696 or Leave_GN7V-49369 or Leave_GN7V-49241 or Leave_GN7V-60751 or Leave_GN7V-48712 or Leave_GN7V-48357 or Leave_GN7V-47031 or Leave_GN7V-54259 or Leave_GN7V-54763 or Leave_GN7V-42020 or Leave_GN7V-53632 or Leave_GN7V-47243 or Leave_GN7V-58915

847. Leave R RXN-8991 p (Leave_MNXR100827_p)
   Leave_CPD-9451 + Leave_WATER -> Leave_2-D-THREO-HYDROXY-3-CARBOXY-ISOCAPROATE  (compartment p)
   Genes: Leave_GN7V-58396 or Leave_GN7V-49640 or Leave_GN7V-53960 or Leave_GN7V-42494 or Leave_GN7V-53723 or Leave_GN7V-56522 or Leave_GN7V-62270

848. Leave R 3-ISOPROPYLMALDEHYDROG-RXN p (Leave_MNXR100878_p)
   Leave_2-D-THREO-HYDROXY-3-CARBOXY-ISOCAPROATE + Leave_NAD -> Leave_CPD-7100 + Leave_NADH + Leave_PROTON  (compartment p)
   Genes: Leave_GN7V-52900 or Leave_GN7V-53162 or Leave_GN7V-61498

849. Leave R RXN-9657 p (Leave_MNXR122929_p)
   Leave_Crotonyl-ACPs + Leave_NADH + Leave_PROTON -> Leave_Butanoyl-ACPs + Leave_NAD  (compartment p)
   Genes: Leave_GN7V-46389 or Leave_GN7V-45053 or Leave_GN7V-40755 or Leave_GN7V-51787

850. Leave R RXN-9516 p (Leave_MNXR149051_p)
   Leave_Butanoyl-ACPs + Leave_MALONYL-ACP + Leave_PROTON -> Leave_3-oxo-hexanoyl-ACPs + Leave_ACP + Leave_CARBON-DIOXIDE  (compartment p)
   Genes: Leave_GN7V-56671 or Leave_GN7V-63542 or Leave_GN7V-67204

851. Leave R RXN-9518 p (Leave_MNXR122847_p)
   Leave_3-oxo-hexanoyl-ACPs + Leave_NADPH + Leave_PROTON -> Leave_NADP + Leave_R-3-hydroxyhexanoyl-ACPs  (compartment p)

852. Leave R RXN-9520 p (Leave_MNXR122848_p)
   Leave_R-3-hydroxyhexanoyl-ACPs -> Leave_Hex-2-enoyl-ACPs + Leave_WATER  (compartment p)

853. Leave R RXN-9658 p (Leave_MNXR149055_p)
   Leave_Hex-2-enoyl-ACPs + Leave_NADH + Leave_PROTON -> Leave_Hexanoyl-ACPs + Leave_NAD  (compartment p)
   Genes: Leave_GN7V-46389 or Leave_GN7V-45053 or Leave_GN7V-40755 or Leave_GN7V-51787

854. Leave R RXN-9523 p (Leave_MNXR149061_p)
   Leave_Hexanoyl-ACPs + Leave_MALONYL-ACP + Leave_PROTON -> Leave_3-Oxo-octanoyl-ACPs + Leave_ACP + Leave_CARBON-DIOXIDE  (compartment p)
   Genes: Leave_GN7V-56671 or Leave_GN7V-63542 or Leave_GN7V-67204

855. Leave R RXN-9524 p (Leave_MNXR152679_p)
   Leave_3-Oxo-octanoyl-ACPs + Leave_NADPH + Leave_PROTON -> Leave_3-Hydroxy-octanoyl-ACPs + Leave_NADP  (compartment p)

856. Leave R 4.2.1.59-RXN p (Leave_MNXR152641_p)
   Leave_3-Hydroxy-octanoyl-ACPs -> Leave_2-Octenoyl-ACPs + Leave_WATER  (compartment p)

857. Leave R RXN-9659 p (Leave_MNXR149065_p)
   Leave_2-Octenoyl-ACPs + Leave_NADH + Leave_PROTON -> Leave_NAD + Leave_Octanoyl-ACPs  (compartment p)
   Genes: Leave_GN7V-46389 or Leave_GN7V-45053 or Leave_GN7V-40755 or Leave_GN7V-51787

858. Leave R RXN-9527 p (Leave_MNXR149071_p)
   Leave_MALONYL-ACP + Leave_Octanoyl-ACPs + Leave_PROTON -> Leave_3-oxo-decanoyl-ACPs + Leave_ACP + Leave_CARBON-DIOXIDE  (compartment p)
   Genes: Leave_GN7V-56671 or Leave_GN7V-63542 or Leave_GN7V-67204

859. Leave R RXN-9528 p (Leave_MNXR152655_p)
   Leave_3-oxo-decanoyl-ACPs + Leave_NADPH + Leave_PROTON -> Leave_Beta-hydroxydecanoyl-ACPs + Leave_NADP  (compartment p)

860. Leave R RXN-9655 p (Leave_MNXR122928_p)
   Leave_Beta-hydroxydecanoyl-ACPs -> Leave_Trans-D2-decenoyl-ACPs + Leave_WATER  (compartment p)

861. Leave R RXN-9548 p (Leave_MNXR150165_p)
   Leave_Stearoyl-ACPs + Leave_WATER -> Leave_ACP + Leave_PROTON + Leave STEARIC ACID  (compartment p)

862. Leave R N-ACETYLGLUTPREDUCT-RXN p (Leave_MNXR95530_p)
   Leave_N-ACETYL-GLUTAMYL-P + Leave_NADPH + Leave_PROTON -> Leave_CPD-469 + Leave_NADP + Leave_Pi  (compartment p)
   Genes: Leave_GN7V-64592 or Leave_GN7V-65611 or Leave_GN7V-51427 or Leave_GN7V-51493

863. Leave R NADPH Dehydrogenase p (Leave_NADPH_Dehydrogenase_p)
   Leave_PLASTOQUINONE + 6 Leave_PROTON + 2 Leave_Reduced-ferredoxins -> 2 Leave_Oxidized-ferredoxins + Leave_PLASTOQUINOL-1 + 4 Leave_Pumped-PROTON  (compartment p)

864. Leave R PLASTOQUINOL--PLASTOCYANIN-REDUCTASE-RXN p (Leave_MNXR116138_p)
   2 Leave_Oxidized-Plastocyanins + Leave_PLASTOQUINOL-1 + 2 Leave_PROTON -> Leave_PLASTOQUINONE + 2 Leave_Plastocyanin-Reduced + 4 Leave_Pumped-PROTON  (compartment p)
   Genes: Leave_GN7V-65891 or Leave_GN7V-42326 or Leave_GN7V-42645

865. Leave R OROTPDECARB-RXN p (Leave_MNXR102190_p)
   Leave_OROTIDINE-5-PHOSPHATE + Leave_PROTON -> Leave_CARBON-DIOXIDE + Leave_UMP  (compartment p)
   Genes: Leave_GN7V-65730 or Leave_GN7V-47880 or Leave_GN7V-50831 or Leave_GN7V-51377 or Leave_GN7V-57705 or Leave_GN7V-59686

866. Leave R UMPKI-RXN p (Leave_UMPKI-RXN_p)
   Leave_ATP + Leave_UMP -> Leave_ADP + Leave_UDP  (compartment p)
   Genes: Leave_GN7V-54701 or Leave_GN7V-57850

867. Leave R UDPKIN-RXN p (Leave_MNXR101935_p)
   Leave_ATP + Leave_UDP -> Leave_ADP + Leave_UTP  (compartment p)
   Genes: Leave_GN7V-52215 or Leave_GN7V-45814 or Leave_GN7V-63860 or Leave_GN7V-56959

868. Leave R PEPDEPHOS-RXN p (Leave_MNXR103371_p)
   Leave_ADP + Leave_PHOSPHO-ENOL-PYRUVATE + Leave_PROTON -> Leave_ATP + Leave_PYRUVATE  (compartment p)
   Genes: Leave_GN7V-61371 or Leave_GN7V-45782 or Leave_GN7V-57101 or Leave_GN7V-60279 or Leave_GN7V-62821 or Leave_GN7V-56812 or Leave_GN7V-44387 or Leave_GN7V-55915 or Leave_GN7V-61721 or Leave_GN7V-49766 or Leave_GN7V-59270 or Leave_GN7V-43480 or Leave_GN7V-49119 or Leave_GN7V-61073 or Leave_GN7V-53913 or Leave_GN7V-48333 or Leave_GN7V-42312 or Leave_GN7V-60240 or Leave_GN7V-54240 or Leave_GN7V-53932 or Leave_GN7V-44234 or Leave_GN7V-47703 or Leave_GN7V-59698 or Leave_GN7V-47290 or Leave_GN7V-62456 or Leave_GN7V-41536 or Leave_GN7V-53109 or Leave_GN7V-52693 or Leave_GN7V-46462 or Leave_GN7V-66392 or Leave_GN7V-66640

869. Leave R 2.7.1.148-RXN p (Leave_MNXR153164_p)
   Leave_4-CYTIDINE-5-DIPHOSPHO-2-C + Leave_ATP -> Leave_2-PHOSPHO-4-CYTIDINE-5-DIPHOSPHO-2-C-MET + Leave_ADP + Leave_PROTON  (compartment p)
   Genes: Leave_GN7V-40941 or Leave_GN7V-52484 or Leave_GN7V-60062

870. Leave R RXN0-302 p (Leave_MNXR101424_p)
   Leave_2-PHOSPHO-4-CYTIDINE-5-DIPHOSPHO-2-C-MET -> Leave_2C-METH-D-ERYTHRITOL-CYCLODIPHOSPHATE + Leave_CMP  (compartment p)
   Genes: Leave_GN7V-56529 or Leave_GN7V-57847

871. Leave R RXN0-882 p (Leave_MNXR112205_p)
   Leave_2C-METH-D-ERYTHRITOL-CYCLODIPHOSPHATE + Leave_PROTON + 2 Leave_Reduced-ferredoxins -> Leave_HYDROXY-METHYL-BUTENYL-DIP + 2 Leave_Oxidized-ferredoxins + Leave_WATER  (compartment p)
   Genes: Leave_GN7V-46685 or Leave_GN7V-56149

872. Leave R RXN-9549 p (Leave_MNXR147398_p)
   Leave_Palmitoyl-ACPs + Leave_WATER -> Leave_ACP + Leave_PALMITATE + Leave_PROTON  (compartment p)
   Genes: Leave_GN7V-66555

873. Leave R PROLINE-MULTI p (Leave_PROLINE-MULTI_p)
   Leave_ATP + Leave_GLT + Leave_NADPH + Leave_PROTON -> Leave_ADP + Leave L-GLUTAMATE GAMMA-SEMIALDEHYDE + Leave_NADP + Leave_Pi  (compartment p)

874. Leave R SPONTPRO-RXN p (Leave_MNXR153703_p)
   Leave L-DELTA1-PYRROLINE 5-CARBOXYLATE + Leave_PROTON + Leave_WATER <-> Leave L-GLUTAMATE GAMMA-SEMIALDEHYDE  (compartment p)

875. Leave R PHOSGLYPHOS-RXN p (Leave_MNXR102538_p)
   Leave_ATP + Leave_G3P <-> Leave_ADP + Leave_DPG  (compartment p)
   Genes: Leave_GN7V-41144 or Leave_GN7V-48188 or Leave_GN7V-48876 or Leave_GN7V-51855 or Leave_GN7V-54103 or Leave_GN7V-62886

876. Leave R PYRROLINECARBREDUCT-RXN-NADP p (Leave_PYRROLINECARBREDUCT-RXN-NADP_p)
   Leave L-DELTA1-PYRROLINE 5-CARBOXYLATE + Leave_NADPH + 2 Leave_PROTON -> Leave_NADP + Leave_PRO  (compartment p)
   Genes: Leave_GN7V-47126 or Leave_GN7V-56268

877. Leave R RXN-5282 p (Leave_MNXR145696_p)
   Leave_Mg-PROTOPORPHYRIN-MONOMETHYL-ESTER + Leave_NADPH + Leave_OXYGEN-MOLECULE + Leave_PROTON -> Leave_13-HYDROXY-MAGNESIUM-PROTOPORP + Leave_NADP + Leave_WATER  (compartment p)
   Genes: Leave_GN7V-65070 or Leave_GN7V-67011 or Leave_GN7V-47932 or Leave_GN7V-64080

878. Leave R RXN0-5114 p (Leave_MNXR103260_p)
   Leave_3-P-SERINE + Leave_WATER -> Leave_Pi + Leave_SER  (compartment p)
   Genes: Leave_GN7V-61152 or Leave_GN7V-64505

879. Leave R RXN0-2382 p (Leave_MNXR146597_p)
   Leave_INDOLE + Leave_SER -> Leave_TRP + Leave_WATER  (compartment p)
   Genes: Leave_GN7V-56753 or Leave_GN7V-56577 or Leave_GN7V-63395 or Leave_GN7V-49636 or Leave_GN7V-59000 or Leave_GN7V-53307 or Leave_GN7V-43081 or Leave_GN7V-50066

880. Leave R RXN1F-20 p (Leave_MNXR145693_p)
   Leave_ATP + Leave_Mg+2 + Leave PROTOPORPHYRIN IX + Leave_WATER -> Leave_ADP + Leave_Mg-PROTOPORPHYRIN + 3 Leave_PROTON + Leave_Pi  (compartment p)
   Genes: Leave_GN7V-42998 or Leave_GN7V-47184 or Leave_GN7V-47678 or Leave_GN7V-50214 or Leave_GN7V-51355 or Leave_GN7V-53438 or Leave_GN7V-56962 or Leave_GN7V-58834 or Leave_GN7V-59948 or Leave_GN7V-63381 or Leave_GN7V-64120

881. Leave R RXN-5283 p (Leave_MNXR101719_p)
   Leave_13-HYDROXY-MAGNESIUM-PROTOPORP + Leave_NADPH + Leave_OXYGEN-MOLECULE + Leave_PROTON -> Leave_131-OXO-MAGNESIUM-PROTOPORPHYRIN-IX-13-M + Leave_NADP + 2 Leave_WATER  (compartment p)
   Genes: Leave_GN7V-65070 or Leave_GN7V-67011 or Leave_GN7V-47932 or Leave_GN7V-64080

882. Leave R RXN-5284 p (Leave_MNXR145690_p)
   Leave_131-OXO-MAGNESIUM-PROTOPORPHYRIN-IX-13-M + Leave_NADPH + Leave_OXYGEN-MOLECULE -> Leave_DIVINYL-PROTOCHLOROPHYLLIDE-A + Leave_NADP + 2 Leave_WATER  (compartment p)
   Genes: Leave_GN7V-65070 or Leave_GN7V-67011 or Leave_GN7V-47932 or Leave_GN7V-64080

883. Leave R SEDOHEPTULOSE-BISPHOSPHATASE-RXN p (Leave_MNXR146378_p)
   Leave_D-SEDOHEPTULOSE-1-7-P2 + Leave_WATER -> Leave_D-SEDOHEPTULOSE-7-P + Leave_Pi  (compartment p)
   Genes: Leave_GN7V-66369 or Leave_GN7V-47853 or Leave_GN7V-51593

884. Leave R TRANSALDOL-RXN p (Leave_MNXR146503_p)
   Leave_D-SEDOHEPTULOSE-7-P + Leave_GAP <-> Leave_ERYTHROSE-4P + Leave_FRUCTOSE-6P  (compartment p)
   Genes: Leave_GN7V-52131 or Leave_GN7V-41794 or Leave_GN7V-66137 or Leave_GN7V-43275 or Leave_GN7V-44281 or Leave_GN7V-47685 or Leave_GN7V-48576 or Leave_GN7V-49673 or Leave_GN7V-53793 or Leave_GN7V-58562 or Leave_GN7V-59280 or Leave_GN7V-60743 or Leave_GN7V-63550 or Leave_GN7V-64056

885. Leave R SEDOBISALDOL-RXN p (Leave_MNXR146785_p)
   Leave_DIHYDROXY-ACETONE-PHOSPHATE + Leave_ERYTHROSE-4P -> Leave_D-SEDOHEPTULOSE-1-7-P2  (compartment p)

886. Leave R 6PFRUCTPHOS-RXN p (Leave_MNXR145952_p)
   Leave_ATP + Leave_FRUCTOSE-6P -> Leave_ADP + Leave_FRUCTOSE-16-DIPHOSPHATE + Leave_PROTON  (compartment p)
   Genes: Leave_GN7V-65207 or Leave_GN7V-65792 or Leave_GN7V-66059 or Leave_GN7V-66538 or Leave_GN7V-66593 or Leave_GN7V-66703 or Leave_GN7V-42242 or Leave_GN7V-44356 or Leave_GN7V-45920 or Leave_GN7V-46025 or Leave_GN7V-46497 or Leave_GN7V-46717 or Leave_GN7V-47824 or Leave_GN7V-48632 or Leave_GN7V-50393 or Leave_GN7V-52061 or Leave_GN7V-52451 or Leave_GN7V-52576 or Leave_GN7V-52637 or Leave_GN7V-55844 or Leave_GN7V-56956 or Leave_GN7V-58595 or Leave_GN7V-62507

887. Leave R RXN-7658 p (Leave_MNXR112253_p)
   Leave_GERANYLGERANYL-PP + Leave_NADPH + Leave_PROTON -> Leave_CPD-7002 + Leave_NADP  (compartment p)

888. Leave R RXN-7659 p (Leave_MNXR112254_p)
   Leave_CPD-7002 + Leave_NADPH + Leave_PROTON -> Leave_CPD-7003 + Leave_NADP  (compartment p)

889. Leave R RXN-7660 p (Leave_MNXR112255_p)
   Leave_CPD-7003 + Leave_NADPH + Leave_PROTON -> Leave_NADP + Leave_PHYTYL-PYROPHOSPHATE  (compartment p)

890. Leave R RXN-7674 p (Leave_MNXR153197_p)
   Leave_CPD-7014 + Leave_PHYTYL-PYROPHOSPHATE + Leave_PROTON -> Leave_CHLOROPHYLL-B + Leave_PPI  (compartment p)

891. Leave R RXN-7676 p (Leave_MNXR121997_p)
   Leave_CHLOROPHYLLIDE-A + Leave_NADPH + Leave_OXYGEN-MOLECULE + 2 Leave_PROTON -> Leave_CPD-7015 + Leave_NADP + Leave_WATER  (compartment p)
   Genes: Leave_GN7V-45673 or Leave_GN7V-48871 or Leave_GN7V-51149 or Leave_GN7V-59185 or Leave_GN7V-61387

892. Leave R RXN-7677 p (Leave_MNXR150179_p)
   Leave_CPD-7015 + Leave_NADPH + Leave_OXYGEN-MOLECULE + Leave_PROTON -> Leave_CPD-7014 + Leave_NADP + 2 Leave_WATER  (compartment p)
   Genes: Leave_GN7V-45673 or Leave_GN7V-48871 or Leave_GN7V-51149 or Leave_GN7V-59185 or Leave_GN7V-61387

893. Leave R THRESYN-RXN p (Leave_MNXR104846_p)
   Leave_O-PHOSPHO-L-HOMOSERINE + Leave_WATER -> Leave_Pi + Leave_THR  (compartment p)
   Genes: Leave_GN7V-43320 or Leave_GN7V-56345 or Leave_GN7V-61626

894. Leave R THREDEHYD-RXN p (Leave_MNXR104714_p)
   Leave_THR -> Leave_2-OXOBUTANOATE + Leave_AMMONIUM  (compartment p)
   Genes: Leave_GN7V-48749 or Leave_GN7V-54243

895. Leave R RXN-7800 p (Leave_MNXR102180_p)
   Leave_CPD-7100 + Leave_PROTON -> Leave_2K-4CH3-PENTANOATE + Leave_CARBON-DIOXIDE  (compartment p)

896. Leave R RXN-7978 p (Leave_MNXR110670_p)
   Leave_CPD1F-130 + Leave_NADPH + Leave_OXYGEN-MOLECULE + Leave_PROTON -> Leave_CPD1F-131 + Leave_NADP + Leave_WATER  (compartment p)
   Genes: Leave_GN7V-65084 or Leave_GN7V-65254 or Leave_GN7V-40637 or Leave_GN7V-42136 or Leave_GN7V-52084 or Leave_GN7V-52462 or Leave_GN7V-52835 or Leave_GN7V-55112 or Leave_GN7V-55376 or Leave_GN7V-55781 or Leave_GN7V-59812 or Leave_GN7V-62904 or Leave_GN7V-64166

897. Leave R RXN-7979 p (Leave_MNXR110671_p)
   Leave_CPD1F-131 + Leave_NADPH + Leave_OXYGEN-MOLECULE + Leave_PROTON -> Leave_CPD1F-133 + Leave_NADP + Leave_WATER  (compartment p)
   Genes: Leave_GN7V-65084 or Leave_GN7V-65254 or Leave_GN7V-40637 or Leave_GN7V-42136 or Leave_GN7V-52084 or Leave_GN7V-52462 or Leave_GN7V-52835 or Leave_GN7V-55112 or Leave_GN7V-55376 or Leave_GN7V-55781 or Leave_GN7V-59812 or Leave_GN7V-62904 or Leave_GN7V-64166

898. Leave R RXN-7985 p (Leave_MNXR151638_p)
   Leave_ASCORBATE + Leave_CPD1F-131 + Leave_PROTON -> Leave_CPD1F-130 + Leave_L-DEHYDRO-ASCORBATE + Leave_WATER  (compartment p)
   Genes: Leave_GN7V-65985 or Leave_GN7V-66458 or Leave_GN7V-49579 or Leave_GN7V-62943

899. Leave R RXN-9531 p (Leave_MNXR149079_p)
   Leave_Decanoyl-ACPs + Leave_MALONYL-ACP + Leave_PROTON -> Leave_3-oxo-dodecanoyl-ACPs + Leave_ACP + Leave_CARBON-DIOXIDE  (compartment p)
   Genes: Leave_GN7V-56671 or Leave_GN7V-63542 or Leave_GN7V-67204

900. Leave R RXN-9532 p (Leave_MNXR122850_p)
   Leave_3-oxo-dodecanoyl-ACPs + Leave_NADPH + Leave_PROTON -> Leave_NADP + Leave_R-3-hydroxydodecanoyl-ACPs  (compartment p)

901. Leave R RXN-9533 p (Leave_MNXR122851_p)
   Leave_R-3-hydroxydodecanoyl-ACPs -> Leave_Dodec-2-enoyl-ACPs + Leave_WATER  (compartment p)

902. Leave R RXN-9661 p (Leave_MNXR148943_p)
   Leave_Dodec-2-enoyl-ACPs + Leave_NADH + Leave_PROTON -> Leave_Dodecanoyl-ACPs + Leave_NAD  (compartment p)
   Genes: Leave_GN7V-46389 or Leave_GN7V-45053 or Leave_GN7V-40755 or Leave_GN7V-51787

903. Leave R RXN-9535 p (Leave_MNXR148951_p)
   Leave_Dodecanoyl-ACPs + Leave_MALONYL-ACP + Leave_PROTON -> Leave_3-oxo-myristoyl-ACPs + Leave_ACP + Leave_CARBON-DIOXIDE  (compartment p)
   Genes: Leave_GN7V-56671 or Leave_GN7V-63542 or Leave_GN7V-67204

904. Leave R RXN-9536 p (Leave_MNXR152662_p)
   Leave_3-oxo-myristoyl-ACPs + Leave_NADPH + Leave_PROTON -> Leave_NADP + Leave_R-3-hydroxymyristoyl-ACPs  (compartment p)

905. Leave R RXN-9537 p (Leave_MNXR152625_p)
   Leave_R-3-hydroxymyristoyl-ACPs -> Leave_Tetradec-2-enoyl-ACPs + Leave_WATER  (compartment p)

906. Leave R RXN-9662 p (Leave_MNXR149083_p)
   Leave_NADH + Leave_PROTON + Leave_Tetradec-2-enoyl-ACPs -> Leave_Myristoyl-ACPs + Leave_NAD  (compartment p)
   Genes: Leave_GN7V-46389 or Leave_GN7V-45053 or Leave_GN7V-40755 or Leave_GN7V-51787

907. Leave R RXN-9539 p (Leave_MNXR149089_p)
   Leave_MALONYL-ACP + Leave_Myristoyl-ACPs + Leave_PROTON -> Leave_3-oxo-palmitoyl-ACPs + Leave_ACP + Leave_CARBON-DIOXIDE  (compartment p)
   Genes: Leave_GN7V-56671 or Leave_GN7V-63542 or Leave_GN7V-67204

908. Leave R RXN-9540 p (Leave_MNXR122852_p)
   Leave_3-oxo-palmitoyl-ACPs + Leave_NADPH + Leave_PROTON -> Leave_NADP + Leave_R-3-Hydroxypalmitoyl-ACPs  (compartment p)

909. Leave R 4.2.1.61-RXN p (Leave_MNXR115600_p)
   Leave_R-3-Hydroxypalmitoyl-ACPs -> Leave_2-Hexadecenoyl-ACPs + Leave_WATER  (compartment p)

910. Leave R RXN-9663 p (Leave_MNXR149093_p)
   Leave_2-Hexadecenoyl-ACPs + Leave_NADH + Leave_PROTON -> Leave_NAD + Leave_Palmitoyl-ACPs  (compartment p)
   Genes: Leave_GN7V-46389 or Leave_GN7V-45053 or Leave_GN7V-40755 or Leave_GN7V-51787

911. Leave R RXN-9632 p (Leave_MNXR150059_p)
   Leave_MALONYL-COA + Leave_PROTON + Leave_Palmitoyl-ACPs -> Leave_3-oxo-stearoyl-ACPs + Leave_CARBON-DIOXIDE + Leave_CO-A  (compartment p)

912. Leave R RXN-9633 p (Leave_MNXR122911_p)
   Leave_3-oxo-stearoyl-ACPs + Leave_NADPH + Leave_PROTON -> Leave_NADP + Leave_R-3-hydroxystearoyl-ACPs  (compartment p)

913. Leave R RXN-9634 p (Leave_MNXR122912_p)
   Leave_R-3-hydroxystearoyl-ACPs -> Leave_Octadec-2-enoyl-ACPs + Leave_WATER  (compartment p)

914. Leave R MALONYL-COA-ACP-TRANSACYL-RXN p (Leave_MNXR145556_p)
   Leave_ACP + Leave_MALONYL-COA -> Leave_CO-A + Leave_MALONYL-ACP  (compartment p)
   Genes: Leave_GN7V-66194 or Leave_GN7V-52895 or Leave_GN7V-62419

915. Leave R RXN-9660 p (Leave_MNXR122930_p)
   Leave_NADH + Leave_PROTON + Leave_Trans-D2-decenoyl-ACPs -> Leave_Decanoyl-ACPs + Leave_NAD  (compartment p)
   Genes: Leave_GN7V-46389 or Leave_GN7V-45053 or Leave_GN7V-40755 or Leave_GN7V-51787

916. Leave R RXN0-1461 p (Leave_MNXR96880_p)
   Leave COPROPORPHYRINOGEN III + Leave_OXYGEN-MOLECULE + 2 Leave_PROTON -> 2 Leave_CARBON-DIOXIDE + Leave_PROTOPORPHYRINOGEN + 2 Leave_WATER  (compartment p)
   Genes: Leave_GN7V-53535

917. Leave R PROTOPORGENOXI-RXN p (Leave_MNXR103132_p)
   3 Leave_OXYGEN-MOLECULE + Leave_PROTOPORPHYRINOGEN -> 3 Leave_HYDROGEN-PEROXIDE + Leave PROTOPORPHYRIN IX  (compartment p)
   Genes: Leave_GN7V-66107 or Leave_GN7V-43672 or Leave_GN7V-55416 or Leave_GN7V-57197

918. Leave R RXN0-884-NADP p (Leave_RXN0-884-NADP_p)
   Leave_HYDROXY-METHYL-BUTENYL-DIP + Leave_NADPH + Leave_PROTON -> Leave_CPD-4211 + Leave_NADP + Leave_WATER  (compartment p)
   Genes: Leave_GN7V-51486 or Leave_GN7V-58447

919. Leave R GPPSYN-RXN p (Leave_MNXR97512_p)
   Leave_CPD-4211 + Leave_DELTA3-ISOPENTENYL-PP -> Leave_GERANYL-PP + Leave_PPI  (compartment p)
   Genes: Leave_GN7V-64966 or Leave_GN7V-42704 or Leave_GN7V-44331 or Leave_GN7V-45670 or Leave_GN7V-45865 or Leave_GN7V-50648 or Leave_GN7V-56020 or Leave_GN7V-60540 or Leave_GN7V-60750

920. Leave R FPPSYN-RXN p (Leave_MNXR99634_p)
   Leave_DELTA3-ISOPENTENYL-PP + Leave_GERANYL-PP -> Leave_FARNESYL-PP + Leave_PPI  (compartment p)
   Genes: Leave_GN7V-42704 or Leave_GN7V-50648 or Leave_GN7V-56020 or Leave_GN7V-60540 or Leave_GN7V-60750

921. Leave R FARNESYLTRANSTRANSFERASE-RXN p (Leave_MNXR153607_p)
   Leave_DELTA3-ISOPENTENYL-PP + Leave_FARNESYL-PP -> Leave_GERANYLGERANYL-PP + Leave_PPI  (compartment p)
   Genes: Leave_GN7V-62203 or Leave_GN7V-54341 or Leave_GN7V-49965 or Leave_GN7V-51775 or Leave_GN7V-53459 or Leave_GN7V-63605 or Leave_GN7V-50523 or Leave_GN7V-62846 or Leave_GN7V-61139 or Leave_GN7V-47377

922. Leave R IPPISOM-RXN p (Leave_MNXR100796_p)
   Leave_DELTA3-ISOPENTENYL-PP <-> Leave_CPD-4211  (compartment p)
   Genes: Leave_GN7V-65186 or Leave_GN7V-40787 or Leave_GN7V-52738

923. Leave R RXN0-884-NAD p (Leave_RXN0-884-NAD_p)
   Leave_HYDROXY-METHYL-BUTENYL-DIP + Leave_NADH + Leave_PROTON -> Leave_CPD-4211 + Leave_NAD + Leave_WATER  (compartment p)
   Genes: Leave_GN7V-51486 or Leave_GN7V-58447

924. Leave R RXN1F-10 p (Leave_MNXR146096_p)
   Leave_MONO-VINYL-PROTOCHLOROPHYLLIDE-A + Leave_NADPH + Leave_PROTON -> Leave_CHLOROPHYLLIDE-A + Leave_NADP  (compartment p)
   Genes: Leave_GN7V-61955 or Leave_GN7V-63065 or Leave_GN7V-46454

925. Leave R RXN1F-72 p (Leave_MNXR151371_p)
   Leave_DIVINYL-PROTOCHLOROPHYLLIDE-A + Leave_NADPH + Leave_PROTON -> Leave_MONO-VINYL-PROTOCHLOROPHYLLIDE-A + Leave_NADP  (compartment p)

926. Leave R SHIKIMATE-5-DEHYDROGENASE-RXN p (Leave_MNXR104378_p)
   Leave_3-DEHYDRO-SHIKIMATE + Leave_NADPH + Leave_PROTON -> Leave_NADP + Leave_SHIKIMATE  (compartment p)
   Genes: Leave_GN7V-58930 or Leave_GN7V-59393 or Leave_GN7V-52609 or Leave_GN7V-63374 or Leave_GN7V-64219

927. Leave R SHIKIMATE-KINASE-RXN p (Leave_MNXR104379_p)
   Leave_ATP + Leave_SHIKIMATE -> Leave_ADP + Leave_PROTON + Leave_SHIKIMATE-5P  (compartment p)
   Genes: Leave_GN7V-65606 or Leave_GN7V-45203 or Leave_GN7V-45384 or Leave_GN7V-49437 or Leave_GN7V-60907 or Leave_GN7V-64216

928. Leave R 2.5.1.19-RXN p (Leave_MNXR103226_p)
   Leave_PHOSPHO-ENOL-PYRUVATE + Leave_SHIKIMATE-5P -> Leave_3-ENOLPYRUVYL-SHIKIMATE-5P + Leave_Pi  (compartment p)
   Genes: Leave_GN7V-40920 or Leave_GN7V-63136

929. Leave R CHORISMATE-SYNTHASE-RXN p (Leave_MNXR96709_p)
   Leave_3-ENOLPYRUVYL-SHIKIMATE-5P -> Leave_CHORISMATE + Leave_Pi  (compartment p)
   Genes: Leave_GN7V-44644 or Leave_GN7V-61495

930. Leave R ANTHRANSYN-RXN p (Leave_MNXR95843_p)
   Leave_CHORISMATE + Leave_GLN -> Leave_ANTHRANILATE + Leave_GLT + Leave_PROTON + Leave_PYRUVATE  (compartment p)
   Genes: Leave_GN7V-45120 or Leave_GN7V-56903 or Leave_GN7V-56264 or Leave_GN7V-48501 or Leave_GN7V-54463 or Leave_GN7V-60775 or Leave_GN7V-64325

931. Leave R SULFATE-ADENYLYLTRANS-RXN p (Leave_MNXR104240_p)
   Leave_ATP + Leave_PROTON + Leave_SULFATE -> Leave_APS + Leave_PPI  (compartment p)
   Genes: Leave_GN7V-45513 or Leave_GN7V-49196 or Leave_GN7V-48687 or Leave_GN7V-45934

932. Leave R UROGENDECARBOX-RXN p (Leave_MNXR105140_p)
   4 Leave_PROTON + Leave_UROPORPHYRINOGEN-III -> 4 Leave_CARBON-DIOXIDE + Leave COPROPORPHYRINOGEN III  (compartment p)
   Genes: Leave_GN7V-57544 or Leave_GN7V-43289 or Leave_GN7V-54253 or Leave_GN7V-54443

933. Leave R GLUTAMATE-N-ACETYLTRANSFERASE-RXN p (Leave_MNXR102221_p)
   Leave_GLT + Leave_N-ALPHA-ACETYLORNITHINE -> Leave_ACETYL-GLU + Leave_L-ORNITHINE  (compartment p)
   Genes: Leave_GN7V-61709 or Leave_GN7V-55969 or Leave_GN7V-66797

934. Leave R ACETYLGLUTKIN-RXN p (Leave_MNXR95256_p)
   Leave_ACETYL-GLU + Leave_ATP -> Leave_ADP + Leave_N-ACETYL-GLUTAMYL-P  (compartment p)
   Genes: Leave_GN7V-44718 or Leave_GN7V-50905

935. Leave R GLUTCYSLIG-RXN p (Leave_MNXR100074_p)
   Leave_ATP + Leave_CYS + Leave_GLT -> Leave_ADP + Leave_L-GAMMA-GLUTAMYLCYSTEINE + Leave_PROTON + Leave_Pi  (compartment p)
   Genes: Leave_GN7V-42793 or Leave_GN7V-51445 or Leave_GN7V-54360 or Leave_GN7V-59722

936. Leave R N-ACETYLTRANSFER-RXN p (Leave_MNXR95259_p)
   Leave_ACETYL-COA + Leave_GLT -> Leave_ACETYL-GLU + Leave_CO-A + Leave_PROTON  (compartment p)
   Genes: Leave_GN7V-51446 or Leave_GN7V-61709 or Leave_GN7V-55757 or Leave_GN7V-60143 or Leave_GN7V-53967 or Leave_GN7V-41618 or Leave_GN7V-55969 or Leave_GN7V-66797

937. Leave R PREPHENATE-TRANSAMINE-RXN p (Leave_MNXR149850_p)
   Leave_2-KETOGLUTARATE + Leave_CPD-659 <-> Leave_GLT + Leave_PREPHENATE  (compartment p)
   Genes: Leave_GN7V-55492 or Leave_GN7V-63780 or Leave_GN7V-48344 or Leave_GN7V-50509 or Leave_GN7V-62172 or Leave_GN7V-48800

938. Leave R CHORISMATEMUT-RXN p (Leave_MNXR153201_p)
   Leave_CHORISMATE <-> Leave_PREPHENATE  (compartment p)
   Genes: Leave_GN7V-45275 or Leave_GN7V-45615 or Leave_GN7V-46501 or Leave_GN7V-48809 or Leave_GN7V-52517 or Leave_GN7V-54594 or Leave_GN7V-55406 or Leave_GN7V-58256 or Leave_GN7V-63093 or Leave_GN7V-64424

939. Leave R PSERTRANSAM-RXN p (Leave_MNXR103225_p)
   Leave_3-P-HYDROXYPYRUVATE + Leave_GLT -> Leave_2-KETOGLUTARATE + Leave_3-P-SERINE  (compartment p)
   Genes: Leave_GN7V-66217 or Leave_GN7V-40719 or Leave_GN7V-59955 or Leave_GN7V-62985

940. Leave R F16ALDOLASE-RXN p (Leave_MNXR153520_p)
   Leave_FRUCTOSE-16-DIPHOSPHATE <-> Leave_DIHYDROXY-ACETONE-PHOSPHATE + Leave_GAP  (compartment p)
   Genes: Leave_GN7V-64230 or Leave_GN7V-58287 or Leave_GN7V-51992 or Leave_GN7V-61737 or Leave_GN7V-51502 or Leave_GN7V-56214 or Leave_GN7V-58257 or Leave_GN7V-50120 or Leave_GN7V-55582 or Leave_GN7V-48939 or Leave_GN7V-48629 or Leave_GN7V-52776 or Leave_GN7V-44396 or Leave_GN7V-52823 or Leave_GN7V-40724

941. Leave R TRIOSEPISOMERIZATION-RXN p (Leave_MNXR146574_p)
   Leave_GAP <-> Leave_DIHYDROXY-ACETONE-PHOSPHATE  (compartment p)
   Genes: Leave_GN7V-41195 or Leave_GN7V-43566 or Leave_GN7V-43698 or Leave_GN7V-44268 or Leave_GN7V-44948 or Leave_GN7V-49009

942. Leave R PGLUCISOM-RXN p (Leave_MNXR145970_p)
   Leave_GLC-6-P <-> Leave_FRUCTOSE-6P  (compartment p)
   Genes: Leave_GN7V-56508 or Leave_GN7V-49500 or Leave_GN7V-43227 or Leave_GN7V-59974 or Leave_GN7V-47550

943. Leave R RXN-Mg-PROTOPORPHYRIN-METHYLESTER-SYN p (Leave_RXN-Mg-PROTOPORPHYRIN-METHYLESTER-SYN_p)
   Leave_Mg-PROTOPORPHYRIN + Leave_S-ADENOSYLMETHIONINE -> Leave_ADENOSYL-HOMO-CYS + Leave_Mg-PROTOPORPHYRIN-MONOMETHYL-ESTER  (compartment p)
   Genes: Leave_GN7V-66228 or Leave_GN7V-61878 or Leave_GN7V-63594

944. Leave R SERINE-O-ACETTRAN-RXN p (Leave_MNXR104275_p)
   Leave_ACETYL-COA + Leave_SER -> Leave_ACETYLSERINE + Leave_CO-A  (compartment p)
   Genes: Leave_GN7V-44308 or Leave_GN7V-44907 or Leave_GN7V-51161 or Leave_GN7V-52357 or Leave_GN7V-53129 or Leave_GN7V-54891 or Leave_GN7V-55149 or Leave_GN7V-57443 or Leave_GN7V-62125 or Leave_GN7V-63283 or Leave_GN7V-63617 or Leave_GN7V-63880

945. Leave R ACSERLY-RXN p (Leave_MNXR97007_p)
   Leave_ACETYLSERINE + Leave_HS -> Leave_ACET + Leave_CYS + Leave_PROTON  (compartment p)
   Genes: Leave_GN7V-50667 or Leave_GN7V-42479 or Leave_GN7V-51730 or Leave_GN7V-63511 or Leave_GN7V-57535 or Leave_GN7V-44668 or Leave_GN7V-56155 or Leave_GN7V-49692 or Leave_GN7V-42488 or Leave_GN7V-63010 or Leave_GN7V-52588 or Leave_GN7V-63498 or Leave_GN7V-47216 or Leave_GN7V-42587 or Leave_GN7V-47574 or Leave_GN7V-54571 or Leave_GN7V-56201 or Leave_GN7V-48837 or Leave_GN7V-58988

946. Leave R CMPKI-RXN p (Leave_CMPKI-RXN_p)
   Leave_ATP + Leave_CMP -> Leave_ADP + Leave_CDP  (compartment p)
   Genes: Leave_GN7V-54701 or Leave_GN7V-57850

947. Leave R ACETYL-COA-CARBOXYLTRANSFER-RXN p (Leave_MNXR95219_p)
   Leave_ACETYL-COA + Leave_ATP + Leave_HCO3 -> Leave_ADP + Leave_MALONYL-COA + Leave_PROTON + Leave_Pi  (compartment p)
   Genes: Leave_GN7V-45360 or Leave_GN7V-61331 or Leave_GN7V-48703 or Leave_GN7V-53174 or Leave_GN7V-42384 or Leave_GN7V-64177 or Leave_GN7V-63156 or Leave_GN7V-44892 or Leave_GN7V-62788 or Leave_GN7V-42756 or Leave_GN7V-54808 or Leave_GN7V-41209 or Leave_GN7V-58839 or Leave_GN7V-46696 or Leave_GN7V-64824 or Leave_GN7V-65108 or Leave_GN7V-66203 or Leave_GN7V-66686 or Leave_GN7V-66858 or Leave_GN7V-66982

948. Leave R AIRS-RXN p (Leave_MNXR108734_p)
   Leave_5-PHOSPHORIBOSYL-N-FORMYLGLYCINEAMIDINE + Leave_ATP -> Leave_5-PHOSPHORIBOSYL-5-AMINOIMIDAZOLE + Leave_ADP + Leave_PROTON + Leave_Pi  (compartment p)
   Genes: Leave_GN7V-55901 or Leave_GN7V-58031

949. Leave R ASPARTATEKIN-RXN p (Leave_MNXR96085_p)
   Leave_ATP + Leave_L-ASPARTATE -> Leave_ADP + Leave_L-BETA-ASPARTYL-P  (compartment p)
   Genes: Leave_GN7V-42560 or Leave_GN7V-43545 or Leave_GN7V-44712 or Leave_GN7V-49052 or Leave_GN7V-54425 or Leave_GN7V-60591 or Leave_GN7V-64126

950. Leave R GLY3KIN-RXN p (Leave_MNXR100328_p)
   Leave_ATP + Leave_GLYCERATE -> Leave_ADP + Leave_G3P + Leave_PROTON  (compartment p)
   Genes: Leave_GN7V-41514 or Leave_GN7V-45904

951. Leave R PHOSPHORIBULOKINASE-RXN p (Leave_MNXR103217_p)
   Leave_ATP + Leave_RIBULOSE-5P -> Leave_ADP + Leave_D-RIBULOSE-15-P2 + Leave_PROTON  (compartment p)
   Genes: Leave_GN7V-45042 or Leave_GN7V-46588

952. Leave R RXN-961 p (Leave_MNXR103428_p)
   Leave_D-RIBULOSE-15-P2 + Leave_OXYGEN-MOLECULE -> Leave_CPD-67 + Leave_G3P + 2 Leave_PROTON  (compartment p)

953. Leave R SAICARSYN-RXN p (Leave_MNXR108987_p)
   Leave_ATP + Leave_L-ASPARTATE + Leave_PHOSPHORIBOSYL-CARBOXY-AMINOIMIDAZOLE -> Leave_ADP + Leave_P-RIBOSYL-4-SUCCCARB-AMINOIMIDAZOLE + Leave_PROTON + Leave_Pi  (compartment p)
   Genes: Leave_GN7V-43873 or Leave_GN7V-64051

954. Leave R AICARSYN-RXN p (Leave_MNXR108966_p)
   Leave_P-RIBOSYL-4-SUCCCARB-AMINOIMIDAZOLE -> Leave_AICAR + Leave_FUM  (compartment p)
   Genes: Leave_GN7V-46458 or Leave_GN7V-54955 or Leave_GN7V-64295

955. Leave R AICARTRANSFORM-RXN p (Leave_MNXR115676_p)
   Leave_10-FORMYL-THF + Leave_AICAR -> Leave_PHOSPHORIBOSYL-FORMAMIDO-CARBOXAMIDE + Leave_THF  (compartment p)
   Genes: Leave_GN7V-60094 or Leave_GN7V-62502

956. Leave R IMPCYCLOHYDROLASE-RXN p (Leave_MNXR100783_p)
   Leave_PHOSPHORIBOSYL-FORMAMIDO-CARBOXAMIDE -> Leave_IMP + Leave_WATER  (compartment p)
   Genes: Leave_GN7V-60094 or Leave_GN7V-62502

957. Leave R UROGENIIISYN-RXN p (Leave_MNXR105139_p)
   Leave_HYDROXYMETHYLBILANE -> Leave_UROPORPHYRINOGEN-III + Leave_WATER  (compartment p)
   Genes: Leave_GN7V-57424 or Leave_GN7V-58710

958. Leave R RXN0-2381 p (Leave_MNXR151536_p)
   Leave_INDOLE-3-GLYCEROL-P -> Leave_GAP + Leave_INDOLE  (compartment p)
   Genes: Leave_GN7V-56753 or Leave_GN7V-56577 or Leave_GN7V-63395 or Leave_GN7V-49636 or Leave_GN7V-59000 or Leave_GN7V-50066 or Leave_GN7V-43081 or Leave_GN7V-53307

959. Leave R RIB5PISOM-RXN p (Leave_MNXR146354_p)
   Leave_RIBOSE-5P <-> Leave_RIBULOSE-5P  (compartment p)
   Genes: Leave_GN7V-65029 or Leave_GN7V-65221 or Leave_GN7V-65586 or Leave_GN7V-44832 or Leave_GN7V-49691 or Leave_GN7V-49897 or Leave_GN7V-51962 or Leave_GN7V-57111

960. Leave R 4.2.1.58-RXN p (Leave_MNXR115599_p)
   Leave_Beta-3-hydroxybutyryl-ACPs -> Leave_Crotonyl-ACPs + Leave_WATER  (compartment p)
   Genes: Leave_GN7V-50499 or Leave_GN7V-53944 or Leave_GN7V-64691 or Leave_GN7V-66817 or Leave_GN7V-67236

961. Leave R CELLULOSE-SYNTHASE-UDP-FORMING-RXN c (Leave_CELLULOSE-SYNTHASE-UDP-FORMING-RXN_c)
   Leave_UDP-GLUCOSE -> Leave_CELLULOSE + Leave_PROTON + Leave_UDP  (cytosol)
   Genes: Leave_GN7V-65475 or Leave_GN7V-41012 or Leave_GN7V-41082 or Leave_GN7V-42567 or Leave_GN7V-42790 or Leave_GN7V-44026 or Leave_GN7V-44174 or Leave_GN7V-44503 or Leave_GN7V-44858 or Leave_GN7V-44897 or Leave_GN7V-45176 or Leave_GN7V-45179 or Leave_GN7V-45264 or Leave_GN7V-45639 or Leave_GN7V-45903 or Leave_GN7V-46533 or Leave_GN7V-46755 or Leave_GN7V-46950 or Leave_GN7V-47758 or Leave_GN7V-47877 or Leave_GN7V-48070 or Leave_GN7V-48115 or Leave_GN7V-48358 or Leave_GN7V-48919 or Leave_GN7V-49792 or Leave_GN7V-50888 or Leave_GN7V-51037 or Leave_GN7V-51192 or Leave_GN7V-53794 or Leave_GN7V-53955 or Leave_GN7V-53987 or Leave_GN7V-54811 or Leave_GN7V-55070 or Leave_GN7V-55747 or Leave_GN7V-56222 or Leave_GN7V-56713 or Leave_GN7V-57147 or Leave_GN7V-57756 or Leave_GN7V-57979 or Leave_GN7V-58575 or Leave_GN7V-58597 or Leave_GN7V-59794 or Leave_GN7V-60258 or Leave_GN7V-60543 or Leave_GN7V-60598 or Leave_GN7V-61318 or Leave_GN7V-62414 or Leave_GN7V-62938 or Leave_GN7V-62964 or Leave_GN7V-63045 or Leave_GN7V-63252 or Leave_GN7V-63476 or Leave_GN7V-63528

962. Leave R DIAMINOPIMEPIM-RXN p (Leave_MNXR97143_p)
   Leave_LL-DIAMINOPIMELATE <-> Leave_MESO-DIAMINOPIMELATE  (compartment p)
   Genes: Leave_GN7V-56552 or Leave_GN7V-62720

963. Leave R IPPISOM-RXN c (Leave_MNXR100796_c)
   Leave_DELTA3-ISOPENTENYL-PP <-> Leave_CPD-4211  (cytosol)
   Genes: Leave_GN7V-65186 or Leave_GN7V-40787 or Leave_GN7V-52738

964. Leave R PHENYLALANINE-AMMONIA-LYASE-RXN c (Leave_MNXR106649_c)
   Leave_PHE -> Leave_AMMONIUM + Leave_CPD-674  (cytosol)
   Genes: Leave_GN7V-43974 or Leave_GN7V-44073 or Leave_GN7V-49999 or Leave_GN7V-53008 or Leave_GN7V-55390 or Leave_GN7V-61343 or Leave_GN7V-63379 or Leave_GN7V-63870

965. Leave R PHOSPHOGLUCMUT-RXN p (Leave_MNXR145962_p)
   Leave_GLC-1-P <-> Leave_GLC-6-P  (compartment p)
   Genes: Leave_GN7V-50206 or Leave_GN7V-55679

966. Leave R PHOSPHOMEVALONATE-KINASE-RXN x (Leave_MNXR146087_x)
   Leave_ATP + Leave_CPD-499 -> Leave_ADP + Leave_CPD-641  (compartment x)
   Genes: Leave_GN7V-52565 or Leave_GN7V-63151

967. Leave R DIPHOSPHOMEVALONTE-DECARBOXYLASE-RXN x (Leave_MNXR153392_x)
   Leave_ATP + Leave_CPD-641 -> Leave_ADP + Leave_CARBON-DIOXIDE + Leave_DELTA3-ISOPENTENYL-PP + Leave_Pi  (compartment x)
   Genes: Leave_GN7V-40834 or Leave_GN7V-63310

968. Leave R IPPISOM-RXN x (Leave_MNXR100796_x)
   Leave_DELTA3-ISOPENTENYL-PP <-> Leave_CPD-4211  (compartment x)
   Genes: Leave_GN7V-65186 or Leave_GN7V-40787 or Leave_GN7V-52738

969. Leave R PRAISOM-RXN p (Leave_MNXR103156_p)
   Leave_N-5-PHOSPHORIBOSYL-ANTHRANILATE <-> Leave_CARBOXYPHENYLAMINO-DEOXYRIBULOSE-P  (compartment p)
   Genes: Leave_GN7V-46890 or Leave_GN7V-47929

970. Leave R RXN-14047 c (Leave_MNXR118496_c)
   Leave_CIT -> Leave_THREO-DS-ISO-CITRATE  (cytosol)
   Genes: Leave_GN7V-65505 or Leave_GN7V-65581 or Leave_GN7V-66543 or Leave_GN7V-66916 or Leave_GN7V-60027 or Leave_GN7V-52038 or Leave_GN7V-56776 or Leave_GN7V-58050 or Leave_GN7V-55513 or Leave_GN7V-42623 or Leave_GN7V-46281 or Leave_GN7V-54208 or Leave_GN7V-56050 or Leave_GN7V-58920

971. Leave R RXN-14301 c (Leave_MNXR112155_c)
   Leave_MET -> Leave_CPD-15056 + Leave_CPD-7671 + Leave_PROTON  (cytosol)
   Genes: Leave_GN7V-46373 or Leave_GN7V-57871 or Leave_GN7V-42135 or Leave_GN7V-64903 or Leave_GN7V-66305

972. Leave R RXN-15121 c (Leave_MNXR114401_c)
   Leave_CPD-15056 -> Leave_CPD-16013  (cytosol)

973. Leave R RXN-15125 c (Leave_MNXR104344_c)
   Leave_SER -> Leave_2-AMINOACRYLATE + Leave_PROTON + Leave_WATER  (cytosol)
   Genes: Leave_GN7V-64301 or Leave_GN7V-57026

974. Leave R RXN-15124 c (Leave_MNXR114400_c)
   Leave_2-AMINOACRYLATE -> Leave_CPD-16015  (cytosol)